Lipopolysaccharide Biosynthesis / Recycling in an organism or community that the file does not name
Subsystem of CP061848 (sDiegoMart/coralme), a genome-scale metabolic model of an organism or community that the file does not name. It holds 14 reactions and 16 genes.
The model file names no subsystems; reactions are grouped by the subsystem or pathway that their identifiers have in BiGG, VMH, KEGG or MetaCyc, so a group may be only a fragment of its pathway.

- Sedoheptulose 7-phosphate → D-Glycero-D-manno-heptose 7-phosphate in the cytosol. Sedoheptulose 7-phosphate isomerase (EC 5.3.1.28), encoded by G_PA14_57500.
- ATP + D-Glycero-D-manno-heptose 7-phosphate → ADP + H+ + D-Glycero-D-manno-heptose 1,7-bisphosphate in the cytosol. D-glycero-D-manno-heptose 7-phosphate kinase (EC 2.7.1.167, 2.7.7.70), encoded by G_PA14_66060.
- H2O + D-Glycero-D-manno-heptose 1,7-bisphosphate → Phosphate + D-Glycero-D-manno-heptose 1-phosphate in the cytosol. D-glycero-D-manno-heptose 1,7-bisphosphate phosphatase (EC 3.1.3.82, 3.1.3.83), encoded by G_PA14_00070.
- ATP + H+ + D-Glycero-D-manno-heptose 1-phosphate → Diphosphate + ADP-D-glycero-D-manno-heptose in the cytosol. D-glycero-D-manno-hepose 1-phosphate adenyltransferase (EC 2.7.7.70, 2.7.1.167), encoded by G_PA14_66060.
- ADP-D-glycero-D-manno-heptose → ADP-L-glycero-D-manno-heptose in the cytosol. ADP-D-glycero-D-manno-heptose epimerase (EC 5.1.3.20), encoded by G_PA14_20890.
- Undecaprenyl phosphate [periplasm] → Undecaprenyl phosphate [cytosol]. Undecaprenyl phosphate transport (cytoplasm to periplasm), no gene assigned.
- H2O + PA_u3aga → Acetate + UDP-3-O-(3-hydroxytetradecanoyl)-D-glucosamine in the cytosol. UDP-3-O-acetylglucosamine deacetylase (EC 3.5.1.108), encoded by G_PA14_57260.
- (R)-3-Hydroxytetradecanoyl-[acyl-carrier protein] + UDP-3-O-(3-hydroxytetradecanoyl)-D-glucosamine → H+ + Acyl carrier protein + UDP-2,3-bis(3-hydroxytetradecanoyl)glucosamine in the cytosol. UDP-3-O-(3-hydroxymyristoyl)glucosamine acyltransferase (EC 2.3.1.191), encoded by G_PA14_17180.
- 2,3-Bis(3-hydroxytetradecanoyl)-beta-D-glucosaminyl 1-phosphate + UDP-2,3-bis(3-hydroxytetradecanoyl)glucosamine → H+ + UDP + Lipid A Disaccharide in the cytosol. Lipid A disaccaride synthase (EC 2.4.1.182), encoded by G_PA14_17220.
- H2O + UDP-2,3-bis(3-hydroxytetradecanoyl)glucosamine → 2 H+ + UMP + 2,3-Bis(3-hydroxytetradecanoyl)-beta-D-glucosaminyl 1-phosphate in the cytosol. UDP-sugar hydrolase (EC 3.6.1.54), encoded by G_PA14_41400.
- H2O + D-Arabinose 5-phosphate + Phosphoenolpyruvate → Phosphate + 3-Deoxy-D-manno-octulosonate 8-phosphate in the cytosol. 3-deoxy -D-manno-octulosonic -acid 8-phosphate synthase (EC 2.5.1.55), encoded by G_PA14_17310.
- H2O + 3-Deoxy-D-manno-octulosonate 8-phosphate → Phosphate + 3-Deoxy-D-manno-2-octulosonate in the cytosol. 3-deoxy-manno-octulosonate-8-phosphatase (EC 3.1.3.45), encoded by G_PA14_57900.
- CTP + 3-Deoxy-D-manno-2-octulosonate → Diphosphate + CMP-3-deoxy-D-manno-octulosonate in the cytosol. 3-deoxy-manno-octulosonate cytidylyltransferase (EC 2.7.7.38), encoded by G_PA14_25530.
- ATP [cytosol] + H2O [cytosol] + Pseudomonas aeruginosa KDO2-lipidA [periplasm] → ADP [cytosol] + Phosphate [cytosol] + H+ [cytosol] + Pseudomonas aeruginosa KDO2-lipidA [extracellular space]. KDO(2)-lipid IV A transport via ABC system (periplasm to extracellular) (EC 3.6.3.-), encoded by G_PA14_14510 and G_PA14_14500 and G_PA14_57930 and G_PA14_57920 and G_PA14_07770.

Genes: G_PA14_20890, G_PA14_66060, G_PA14_00070, G_PA14_17220, G_PA14_57500, G_PA14_17180, G_PA14_57260, G_PA14_41400, G_PA14_17310, G_PA14_57900, G_PA14_25530, G_PA14_14510, G_PA14_14500, G_PA14_57930, G_PA14_57920, G_PA14_07770